Pathway: Atrazine degradation - Streptomyces malaysiensis subsp. malaysiensis CGMCC0516
KEGG pathway sauo00791
Organism: Streptomyces malaysiensis subsp. malaysiensis CGMCC0516 (Prokaryotes > Bacteria > Actinomycetota > Streptomyces)
Derived from the reference map by orthology, which does not show that the pathway is active here.
Only part of this genome's gene assignments is listed here.
Class: Metabolism > Xenobiotics biodegradation and metabolism

Reactions
* Urea => CO2. Urea + H2O <=> CO2 + 2 Ammonia (R00131, EC 3.5.1.5). Catalysed by urease subunit alpha: BV401_00185, BV401_38035; urease subunit beta: BV401_38030; urease subunit gamma: BV401_38025.
* Urea => HCO3-. Urea + 2 H2O <=> HCO3- + 2 Ammonia (R13420, EC 3.5.1.5). Catalysed by urease subunit alpha: BV401_00185, BV401_38035; urease subunit beta: BV401_38030; urease subunit gamma: BV401_38025.
* Biuret => Urea-1-carboxylate. Biuret + H2O <=> Urea-1-carboxylate + Ammonia (R05563, EC 3.5.1.84). Catalysed by biuret amidohydrolase: BV401_09865.
